Glycolysis / Gluconeogenesis - Pseudomonas putida NBRC 14164
KEGG pathway ppun00010
Organism: Pseudomonas putida NBRC 14164 (Prokaryotes > Bacteria > other Gammaproteobacteria > Pseudomonas)
Projected from a reference pathway through KEGG orthologs, so not all of it need apply to this organism.
Class: Metabolism > Carbohydrate metabolism

Glycolysis is the process of converting glucose into pyruvate and generating small amounts of ATP (energy) and NADH (reducing power). It is a central pathway that produces important precursor metabolites: six-carbon compounds of glucose-6P and fructose-6P and three-carbon compounds of glycerone-P, glyceraldehyde-3P, glycerate-3P, phosphoenolpyruvate, and pyruvate. Acetyl-CoA, another important precursor metabolite, is produced by oxidative decarboxylation of pyruvate. When the enzyme genes of this pathway are examined in completely sequenced genomes, the reaction steps of three-carbon compounds from glycerone-P to pyruvate form a conserved core module, which is found in almost all organisms and which sometimes contains operon structures in bacterial genomes. Gluconeogenesis is a synthesis pathway of glucose from noncarbohydrate precursors. It is essentially a reversal of glycolysis with minor variations of alternative paths.

[Gluconeogenesis, oxaloacetate => fructose-6P (module M00003, complete in this genome)]
(1) Oxaloacetate => Phosphoenolpyruvate. ATP + Oxaloacetate <=> ADP + Phosphoenolpyruvate + CO2 (R00341, EC 4.1.1.49). Catalysed by phosphoenolpyruvate carboxykinase (ATP): ppcK (PP4_02720).
(2) Phosphoenolpyruvate <=> 2-Phospho-D-glycerate. 2-Phospho-D-glycerate <=> Phosphoenolpyruvate + H2O (R00658, EC 4.2.1.11). Catalysed by enolase 1/2/3: eno (PP4_41560).
(3) 2-Phospho-D-glycerate <=> 3-Phospho-D-glycerate (R01518, EC 5.4.2.12). Catalysed by 2,3-bisphosphoglycerate-independent phosphoglycerate mutase: gpmI (PP4_51200).
(4) 3-Phospho-D-glycerate <=> 3-Phospho-D-glyceroyl phosphate. ATP + 3-Phospho-D-glycerate <=> ADP + 3-Phospho-D-glyceroyl phosphate (R01512, EC 2.7.2.3). Catalysed by phosphoglycerate kinase: pgk (PP4_50280).
(5) 3-Phospho-D-glyceroyl phosphate <=> D-Glyceraldehyde 3-phosphate. D-Glyceraldehyde 3-phosphate + Orthophosphate + NAD+ <=> 3-Phospho-D-glyceroyl phosphate + NADH + H+ (R01061, EC 1.2.1.12). Catalysed by glyceraldehyde 3-phosphate dehydrogenase (phosphorylating): PP4_37000, gap (PP4_43070).
(6) D-Glyceraldehyde 3-phosphate <=> Glycerone phosphate (R01015, EC 5.3.1.1). Catalysed by triosephosphate isomerase (TIM): tpiA (PP4_46960).
(7) Glycerone phosphate + D-Glyceraldehyde 3-phosphate <=> D-Fructose 1,6-bisphosphate. D-Fructose 1,6-bisphosphate <=> Glycerone phosphate + D-Glyceraldehyde 3-phosphate (R01068, EC 4.1.2.13). Catalysed by fructose-bisphosphate aldolase, class II: fda (PP4_50250).
(8) D-Fructose 1,6-bisphosphate => D-Fructose 6-phosphate. D-Fructose 1,6-bisphosphate + H2O <=> D-Fructose 6-phosphate + Orthophosphate (R00762, EC 3.1.3.11). Catalysed by fructose-1,6-bisphosphatase I: fbp (PP4_51070).

[Pyruvate oxidation, pyruvate => acetyl-CoA (module M00307, complete in this genome)]
(1) Pyruvate + Thiamin diphosphate => 2-(alpha-Hydroxyethyl)thiamine diphosphate. Pyruvate + Thiamin diphosphate <=> 2-(alpha-Hydroxyethyl)thiamine diphosphate + CO2 (R00014, EC 1.2.4.1). Catalysed by pyruvate dehydrogenase E1 component: aceE (PP4_03690).
(2) 2-(alpha-Hydroxyethyl)thiamine diphosphate + Enzyme N6-(lipoyl)lysine <=> [Dihydrolipoyllysine-residue acetyltransferase] S-acetyldihydrolipoyllysine + Thiamin diphosphate (R03270, EC 1.2.4.1). Catalysed by pyruvate dehydrogenase E1 component: aceE.
(3) [Dihydrolipoyllysine-residue acetyltransferase] S-acetyldihydrolipoyllysine <=> Acetyl-CoA + Enzyme N6-(dihydrolipoyl)lysine. Acetyl-CoA + Enzyme N6-(dihydrolipoyl)lysine <=> CoA + [Dihydrolipoyllysine-residue acetyltransferase] S-acetyldihydrolipoyllysine (R02569, EC 2.3.1.12). Catalysed by pyruvate dehydrogenase E2 component (dihydrolipoyllysine-residue acetyltransferase): aceF (PP4_03680), acoC (PP4_06250).
Alternative to steps 1-3: Pyruvate => Acetyl-CoA. Pyruvate + CoA + NAD+ <=> Acetyl-CoA + CO2 + NADH + H+ (R00209, EC 1.2.1.104). Catalysed by pyruvate dehydrogenase E1 component: aceE; dihydrolipoyl dehydrogenase: bkdC (PP4_13570), lpd (PP4_15710), lpd (PP4_54290); pyruvate dehydrogenase E2 component (dihydrolipoyllysine-residue acetyltransferase): aceF, acoC.
(4) Enzyme N6-(dihydrolipoyl)lysine <=> Enzyme N6-(lipoyl)lysine. Enzyme N6-(dihydrolipoyl)lysine + NAD+ <=> Enzyme N6-(lipoyl)lysine + NADH + H+ (R07618, EC 1.8.1.4). Catalysed by dihydrolipoyl dehydrogenase: bkdC, lpd.

[Glycolysis (Embden-Meyerhof pathway), glucose => pyruvate (module M00001, partly present)]
(1) alpha-D-Glucose => alpha-D-Glucose 6-phosphate. ATP + alpha-D-Glucose <=> ADP + alpha-D-Glucose 6-phosphate (R01786, EC 2.7.1.2). Catalysed by glucokinase: glk (PP4_43050).
(2) alpha-D-Glucose 6-phosphate <=> D-Fructose 6-phosphate (R13199, EC 5.3.1.9). Catalysed by glucose-6-phosphate isomerase: pgi (PP4_46800).
(3) D-Fructose 6-phosphate => D-Fructose 1,6-bisphosphate. Reaction R00756 or R05805. No gene is listed for this step.
(4) D-Fructose 1,6-bisphosphate <=> Glycerone phosphate + D-Glyceraldehyde 3-phosphate. Reaction R01068 (fda), as in step 7 of module M00003.
(5) Glycerone phosphate <=> D-Glyceraldehyde 3-phosphate. Reaction R01015 (tpiA), as in step 6 of module M00003.
(6) D-Glyceraldehyde 3-phosphate <=> 3-Phospho-D-glyceroyl phosphate. Reaction R01061 (PP4_37000, gap), as in step 5 of module M00003.
(7) 3-Phospho-D-glyceroyl phosphate <=> 3-Phospho-D-glycerate. Reaction R01512 (pgk), as in step 4 of module M00003.
(8) 3-Phospho-D-glycerate <=> 2-Phospho-D-glycerate. Reaction R01518 (gpmI), as in step 3 of module M00003.
(9) 2-Phospho-D-glycerate <=> Phosphoenolpyruvate. Reaction R00658 (eno), as in step 2 of module M00003.
(10) Phosphoenolpyruvate => Pyruvate. ATP + Pyruvate <=> ADP + Phosphoenolpyruvate (R00200, EC 2.7.1.40). Catalysed by pyruvate kinase: pykA (PP4_09090), pyk (PP4_14650).

[Further reactions]
alpha-D-Glucose <=> beta-D-Glucose (R01602, EC 5.1.3.3). Catalysed by aldose 1-epimerase: PP4_11110.
beta-D-Glucose => beta-D-Glucose 6-phosphate. ATP + beta-D-Glucose <=> ADP + beta-D-Glucose 6-phosphate (R01600, EC 2.7.1.2). Catalysed by glucokinase: glk.
alpha-D-Glucose 6-phosphate <=> beta-D-Glucose 6-phosphate (R02739, EC 5.1.3.15, 5.3.1.9). Catalysed by glucose-6-phosphate 1-epimerase: PP4_53930; glucose-6-phosphate isomerase: pgi.
alpha-D-Glucose 6-phosphate <=> beta-D-Fructose 6-phosphate (R02740, EC 5.3.1.9). Catalysed by glucose-6-phosphate isomerase: pgi.
D-Glyceraldehyde 3-phosphate => 3-Phospho-D-glycerate. D-Glyceraldehyde 3-phosphate + NADP+ + H2O <=> 3-Phospho-D-glycerate + NADPH + H+ (R01058, EC 1.2.1.9). Catalysed by glyceraldehyde-3-phosphate dehydrogenase (NADP+): PP4_28550.
Pyruvate <=> Phosphoenolpyruvate. ATP + Pyruvate + H2O <=> AMP + Phosphoenolpyruvate + Orthophosphate (R00199, EC 2.7.9.2). Catalysed by pyruvate, water dikinase: ppsA (PP4_37670).
Acetyl-CoA => Acetate. ATP + Acetate + CoA <=> ADP + Acetyl-CoA + Orthophosphate (R00229, EC 6.2.1.13). Catalysed by acetate---CoA ligase (ADP-forming): PP4_20980.
Acetate => Acetyl-CoA. ATP + Acetate + CoA <=> AMP + Diphosphate + Acetyl-CoA (R00235, EC 6.2.1.1). Catalysed by acetyl-CoA synthetase: acs (PP4_13330), PP4_36020, acs (PP4_46810).
Acetaldehyde <=> Acetate. Acetaldehyde + NAD+ + H2O <=> Acetate + NADH + H+ (R00710, EC 1.2.1.3). Catalysed by aldehyde dehydrogenase (NAD+): yfmT (PP4_20800), PP4_21020, PP4_48050.
Acetaldehyde <=> Acetate. Acetaldehyde + NADP+ + H2O <=> Acetate + NADPH + H+ (R00711, EC 1.2.1.-). Catalysed by aldehyde dehydrogenase: hdhA (PP4_06170), pedI (PP4_31580).
Ethanol <=> Acetaldehyde. Ethanol + NADP+ <=> Acetaldehyde + NADPH + H+ (R00746, EC 1.1.1.2). Catalysed by alcohol dehydrogenase (NADP+): PP4_33760.
Ethanol <=> Acetaldehyde. Ethanol + NAD+ <=> Acetaldehyde + NADH + H+ (R00754, EC 1.1.1.1). Catalysed by S-(hydroxymethyl)glutathione dehydrogenase / alcohol dehydrogenase: adhC (PP4_41520); alcohol dehydrogenase, propanol-preferring: adhP (PP4_18430).
D-Glucose 1-phosphate <=> alpha-D-Glucose 6-phosphate (R00959, EC 5.4.2.2). Catalysed by phosphoglucomutase: pgm (PP4_22480); phosphomannomutase / phosphoglucomutase: algC (PP4_53510).
Ethanol <=> Acetaldehyde. Ethanol + 2 Ferricytochrome c <=> 2 Ferrocytochrome c + Acetaldehyde + 2 H+ (R05198, EC 1.1.2.8). Catalysed by alcohol dehydrogenase (cytochrome c): pedH (PP4_31590), pedE (PP4_31640).
Ethanol => Acetaldehyde. Ethanol + Ubiquinone <=> Acetaldehyde + Ubiquinol (R09479, EC 1.1.5.5). Catalysed by alcohol dehydrogenase (quinone), cytochrome c subunit: PP4_22070, gadA (PP4_27710).

[Compounds on the reference map, across all species]
Pyruvate; Acetyl-CoA; D-Glucose; Acetate; Oxaloacetate; Thiamin diphosphate; Phosphoenolpyruvate; Acetaldehyde; D-Fructose 6-phosphate; D-Glucose 1-phosphate; Glycerone phosphate; D-Glyceraldehyde 3-phosphate; (S)-Lactate; 3-Phospho-D-glycerate; beta-D-Glucose; 3-Phospho-D-glyceroyl phosphate; alpha-D-Glucose; D-Fructose 1,6-bisphosphate; Ethanol; 2-Phospho-D-glycerate; alpha-D-Glucose 6-phosphate; 2,3-Bisphospho-D-glycerate; beta-D-Glucose 6-phosphate; Salicin; 2-(alpha-Hydroxyethyl)thiamine diphosphate; Arbutin; Arbutin 6-phosphate; Salicin 6-phosphate; Enzyme N6-(lipoyl)lysine; Enzyme N6-(dihydrolipoyl)lysine; [Dihydrolipoyllysine-residue acetyltransferase] S-acetyldihydrolipoyllysine

[Modules complete in this genome]
Glycolysis, core module involving three-carbon compounds (M00002)
Gluconeogenesis, oxaloacetate => fructose-6P (M00003)
Pyruvate oxidation, pyruvate => acetyl-CoA (M00307)

[Related pathways]
Citrate cycle (TCA cycle); Pentose phosphate pathway; Starch and sucrose metabolism; Pyruvate metabolism; Propanoate metabolism; Carbon fixation by Calvin cycle
